One subsystem of Lactobacillus reuteri JCM 1112 (Tjmoutinho/Lactobacillus), a genome-scale metabolic model of Limosilactobacillus reuteri subsp. reuteri JCM 1112 = DSM 20016: 5 reactions and 6 genes.
The model file names no subsystems; reactions are grouped by the subsystem or pathway that their identifiers have in BiGG, VMH, KEGG or MetaCyc, so a group may be only a fragment of its pathway.

1. dTDPglucose 4,6-hydro-lyase, EC 4.2.1.46
   dTDPglucose => H2O + dTDP-4-oxo-6-deoxy-D-glucose  (cytosol)
   Genes: 557433_._4_._peg_._1100

2. 1D-myo-Inositol 3-phosphate phosphohydrolase, EC 3.1.3.25
   H2O + Inositol 3-phosphate => Phosphate + L-Inositol  (cytosol)
   Genes: 557433_._4_._peg_._656

3. ATP:streptomycin 6-phosphotransferase, EC 2.7.1.72
   ATP + Streptomycin <=> ADP + Streptomycin 6-phosphate  (cytosol)
   Genes: 557433_._4_._peg_._1339 or 557433_._4_._peg_._1552

4. ATP:D-glucose 6-phosphotransferase, EC 2.7.1.1, 2.7.1.2
   ATP + D-Glucose <=> ADP + H+ + D-glucose-6-phosphate  (cytosol)
   Genes: 557433_._4_._peg_._1255

5. dTDP-6-deoxy-L-mannose:NADP+ 4-oxidoreductase, EC 1.1.1.133
   NADP + dTDP-rhamnose <=> NADPH + H+ + dTDP-4-oxo-L-rhamnose  (cytosol)
   Genes: 557433_._4_._peg_._1099 or 557433_._4_._peg_._1099

Subsystem: Streptomycin biosynthesis